Drug metabolism - cytochrome P450 in an organism or community that the file does not name
Subsystem of Automatically generated model for Zebrafish-Brain-dko - Zebrafish-Brain-dko (SimonLammmm/ad-pd-retinoid), a genome-scale metabolic model of an organism or community that the file does not name. It holds 18 reactions.
The model file names no subsystems; reactions are grouped by the subsystem or pathway that their identifiers have in BiGG, VMH, KEGG or MetaCyc, so a group may be only a fragment of its pathway.

reaction | equation | compartment | EC | gene rule | PMID
[endoplasmic reticulum membrane] | Hydroxytamoxifen <-> Endoxifen | membrane | 1.14.14.1 | - | -
[endoplasmic reticulum membrane] | Hydroxytamoxifen <-> Endoxifen | membrane | 1.14.14.1 | - | -
carboxyphosphamide:NAD+ oxidoreductase [cytosol] | H2O + NAD+ + Aldophosphamide -> NADH + H+ + Carboxyphosphamide | cytoplasm | 1.2.1.5 | - | -
carboxyphosphamide:NADP+ oxidoreductase [cytosol] | H2O + NADP+ + Aldophosphamide <-> NADPH + H+ + Carboxyphosphamide | cytoplasm | 1.2.1.5 | - | -
[endoplasmic reticulum membrane] | NADPH [cytoplasm] + O2 [cytoplasm] + H+ [cytoplasm] + Carbamazepine [cytoplasm] <-> H2O [cytoplasm] + NADP+ [cytoplasm] + Carbamazepine epoxide [membrane] | several | 1.14.14.1 | - | -
[endoplasmic reticulum membrane] | NADPH [endoplasmic reticulum lumen] + O2 [endoplasmic reticulum lumen] + H+ [endoplasmic reticulum lumen] + Carbamazepine [endoplasmic reticulum lumen] <-> H2O [endoplasmic reticulum lumen] + NADP+ [endoplasmic reticulum lumen] + Carbamazepine epoxide [membrane] | several | 1.14.14.1 | - | -
[endoplasmic reticulum membrane] | NADPH [cytoplasm] + O2 [cytoplasm] + H+ [cytoplasm] + Carbamazepine [cytoplasm] <-> H2O [cytoplasm] + NADP+ [cytoplasm] + 3-Hydroxycarbamazepine [membrane] | several | 1.14.14.1 | - | -
[endoplasmic reticulum membrane] | NADPH [endoplasmic reticulum lumen] + O2 [endoplasmic reticulum lumen] + H+ [endoplasmic reticulum lumen] + Carbamazepine [endoplasmic reticulum lumen] <-> H2O [endoplasmic reticulum lumen] + NADP+ [endoplasmic reticulum lumen] + 3-Hydroxycarbamazepine [membrane] | several | 1.14.14.1 | - | -
[endoplasmic reticulum membrane] | 2-Hydroxycarbamazepine <-> 2-Hydroxyiminostilbene | membrane | 1.14.14.1 | - | -
[endoplasmic reticulum membrane] | 2-Hydroxycarbamazepine <-> 2-Hydroxyiminostilbene | membrane | 1.14.14.1 | - | -
[endoplasmic reticulum membrane] | Methadone <-> EDDP | membrane | 1.14.14.1 | - | -
[endoplasmic reticulum membrane] | Methadone <-> EDDP | membrane | 1.14.14.1 | - | -
[endoplasmic reticulum membrane] | EDDP <-> EMDP | membrane | 1.14.14.1 | - | -
[endoplasmic reticulum membrane] | EDDP <-> EMDP | membrane | 1.14.14.1 | - | -
[endoplasmic reticulum membrane] | LAAM <-> nor-LAAM | membrane | 1.14.14.1 | - | -
[endoplasmic reticulum membrane] | LAAM <-> nor-LAAM | membrane | 1.14.14.1 | - | -
[endoplasmic reticulum membrane] | nor-LAAM <-> dinor-LAAM | membrane | 1.14.14.1 | - | -
[endoplasmic reticulum membrane] | nor-LAAM <-> dinor-LAAM | membrane | 1.14.14.1 | - | -